Sporosarcina_sp_MAG_01_testmultiplegenomes (TheMEMOLab/SalmonMicrobialGenomeAtlas_SMGA): Lysine metabolism
Organism: an organism or community that the file does not name
7 reactions and 6 genes.

reaction | equation | compartment | EC | gene rule | PMID
N-acetyl-L,L-diaminopimelate deacetylase | Water + N6-Acetyl-LL-2,6-diaminoheptanedioate <-> LL-2,6-Diaminoheptanedioate + Acetate | cytosol | 3.5.1.47 | Sporosarcina_sp._MAG_01__testmultiplegenomes.RAST.CDS.2432 | -
diaminopimelate decarboxylase | meso-2,6-Diaminoheptanedioate + proton -> Carbon dioxide + L-lysine | cytosol | 4.1.1.20 | Sporosarcina_sp._MAG_01__testmultiplegenomes.RAST.CDS.1974 or Sporosarcina_sp._MAG_01__testmultiplegenomes.RAST.CDS.842 | -
dihydrodipicolinate synthase | L-Aspartate 4-semialdehyde + Pyruvate -> 2,3-Dihydrodipicolinate + 2 Water + proton | cytosol | - | Sporosarcina_sp._MAG_01__testmultiplegenomes.RAST.CDS.767 | -
dihydrodipicolinate reductase (NADPH) | 2,3-Dihydrodipicolinate + proton + Nicotinamide adenine dinucleotide phosphate - reduced -> Nicotinamide adenine dinucleotide phosphate + 2,3,4,5-Tetrahydrodipicolinate | cytosol | 1.3.1.26 | Sporosarcina_sp._MAG_01__testmultiplegenomes.RAST.CDS.1807 | -
2,3,4,5-Tetrahydrodipicolinate:NAD+ oxidoreductase | Nicotinamide adenine dinucleotide + 2,3,4,5-Tetrahydrodipicolinate <-> 2,3-Dihydrodipicolinate + proton + Nicotinamide adenine dinucleotide - reduced | cytosol | - | Sporosarcina_sp._MAG_01__testmultiplegenomes.RAST.CDS.1807 | -
L-2-Amino-6-oxopimelate conversion to 2,3,4,5-Tetrahydrodipicolinate (spontaneous) | L-2-Amino-6-oxopimelate -> Water + proton + 2,3,4,5-Tetrahydrodipicolinate | cytosol | - | - | -
succinyl-diaminopimelate desuccinylase | Water + N-Succinyl-LL-2,6-diaminoheptanedioate -> LL-2,6-Diaminoheptanedioate + Succinate | cytosol | 3.5.1.18 | Sporosarcina_sp._MAG_01__testmultiplegenomes.RAST.CDS.1673 | -

Genes: Sporosarcina_sp._MAG_01__testmultiplegenomes.RAST.CDS.2432, Sporosarcina_sp._MAG_01__testmultiplegenomes.RAST.CDS.1974, Sporosarcina_sp._MAG_01__testmultiplegenomes.RAST.CDS.842, Sporosarcina_sp._MAG_01__testmultiplegenomes.RAST.CDS.1807, Sporosarcina_sp._MAG_01__testmultiplegenomes.RAST.CDS.767, Sporosarcina_sp._MAG_01__testmultiplegenomes.RAST.CDS.1673